# Cardiolipin Biosynthesis CL(a-13:0/i-12:0/a-15:0/i-17:0) (SMP0045304, PW046210)

Organism: Homo sapiens
Category: Metabolite Pathway / Disease

## Reactions and transport
1. NADH + Dihydroxyacetone phosphate + Hydrogen Ion => NAD + Glycerol 3-phosphate; enzyme: Glycerol-3-phosphate dehydrogenase [NAD(+)], cytoplasmic (GPD1)
2. Anteisotridecanoyl-CoA + Glycerol 3-phosphate => Coenzyme A + LPA(a-13:0/0:0); enzyme: Glycerol-3-phosphate acyltransferase 1, mitochondrial (GPAM)
3. Isododecanoyl-CoA + LPA(a-13:0/0:0) => Coenzyme A + PA(a-13:0/i-12:0); enzyme: 1-acyl-sn-glycerol-3-phosphate acyltransferase epsilon (AGPAT5)
4. PA(a-13:0/i-12:0) + Cytidine triphosphate => CDP-DG(a-13:0/i-12:0) + Pyrophosphate; enzyme: Phosphatidate cytidylyltransferase 2 (CDS2); EC 2.7.7.41
5. CDP-DG(a-13:0/i-12:0) + Glycerol 3-phosphate => Cytidine monophosphate + PGP(a-13:0/i-12:0); enzyme: CDP-diacylglycerol--glycerol-3-phosphate 3-phosphatidyltransferase, mitochondrial (PGS1); EC 2.7.8.5
6. Water + PGP(a-13:0/i-12:0) => PG(a-13:0/i-12:0) + Phosphate; enzyme: Phosphatidylglycerophosphatase and protein-tyrosine phosphatase 1 (PTPMT1)
7. CDP-DG(a-15:0/i-17:0) + PG(a-13:0/i-12:0) => Cytidine monophosphate + CL(a-13:0/i-12:0/a-15:0/i-17:0); enzyme: Cardiolipin synthase (CRLS1)

## Linked pathways
Glycolysis via Dihydroxyacetone phosphate

## Proteins
Phosphatidate cytidylyltransferase 2 (CDS2, O95674); Cardiolipin synthase (CRLS1, Q9UJA2); CDP-diacylglycerol--glycerol-3-phosphate 3-phosphatidyltransferase, mitochondrial (PGS1, Q32NB8); Glycerol-3-phosphate acyltransferase 1, mitochondrial (GPAM, Q9HCL2); Glycerol-3-phosphate dehydrogenase [NAD(+)], cytoplasmic (GPD1, P21695); Phosphatidylglycerophosphatase and protein-tyrosine phosphatase 1 (PTPMT1, Q8WUK0); 1-acyl-sn-glycerol-3-phosphate acyltransferase epsilon (AGPAT5, Q9NUQ2)

## Metabolites
Anteisotridecanoyl-CoA; CDP-DG(a-13:0/i-12:0); CDP-DG(a-15:0/i-17:0); CL(a-13:0/i-12:0/a-15:0/i-17:0); Coenzyme A; Cytidine monophosphate; Cytidine triphosphate; Dihydroxyacetone phosphate; Glycerol 3-phosphate; Hydrogen Ion; Isododecanoyl-CoA; LPA(a-13:0/0:0); NAD; NADH; PA(a-13:0/i-12:0); PG(a-13:0/i-12:0); PGP(a-13:0/i-12:0); Phosphate; Pyrophosphate; Water

## Summary
Cardiolipin (CL) is an important component of the inner mitochondrial membrane where it constitutes about 20% of the total lipid composition. It is essential for the optimal function of numerous enzymes that are involved in mitochondrial energy metabolism. (Wikipedia) Cardiolipin biosynthesis occurs mainly in the mitochondria, but there also exists an alternative synthesis route for CDP-diacylglycerol that takes place in the endoplasmic reticulum. This second route may supplement this pathway. All membrane-localized enzymes are coloured dark green in the image. First, dihydroxyacetone phosphate (or glycerone phosphate) from glycolysis is used by the cytosolic enzyme glycerol-3-phosphate dehydrogenase [NAD(+)] to synthesize sn-glycerol 3-phosphate. Second, the mitochondrial outer membrane enzyme glycerol-3-phosphate acyltransferase esterifies an acyl-group to the sn-1 position of sn-glycerol 3-phosphate to form 1-acyl-sn-glycerol 3-phosphate (lysophosphatidic acid or LPA). Third, the enzyme 1-acyl-sn-glycerol-3-phosphate acyltransferase converts LPA into phosphatidic acid (PA or 1,2-diacyl-sn-glycerol 3-phosphate) by esterifying an acyl-group to the sn-2 position of the glycerol backbone. PA is then transferred to the inner mitochondrial membrane to continue cardiolipin synthesis. Fourth, magnesium-dependent phosphatidate cytidylyltransferase catalyzes the conversion of PA into CDP-diacylglycerol. Fifth, CDP-diacylglycerol--glycerol-3-phosphate 3-phosphatidyltransferase synthesizes phosphatidylglycerophosphate (PGP). Sixth, phosphatidylglycerophosphatase and protein-tyrosine phosphatase dephosphorylates PGP to form phosphatidylglycerol (PG). Last, cardiolipin synthase catalyzes the synthesis of cardiolipin by transferring a phosphatidyl group from a second CDP-diacylglycerol to PG. It requires a divalent metal cation cofactor. Newly synthesized cardiolipins undergo remodeling, a process carried out by the enzyme tafazzin. A mutated tafazzin gene disrupts this post-synthetic remodeling and causes Barth syndrome (BTHS), an X-linked human disease (PMID: 16973164). BTHS patients seem to lack acyl specificity and consequently, many potential cardiolipin species can exist (PMID: 16226238).

## References
PMID 16678169, PMID 21173190, PMID 22409430, PMID 18238778, PMID 16460752, PMID 24549054, PMID 7772607, PMID 14702039, PMID 17974005